Starch and sucrose metabolism in Homo sapiens
Subsystem of blankName (saracardoso/Metabolic_Models), a genome-scale metabolic model of Homo sapiens. It holds 38 reactions and 31 genes.

reaction | equation | compartment | EC | gene rule | PMID
MAR04122 | H2O + 2 NAD+ + UDP-glucose => 3 H+ + 2 NADH + UDP-glucuronate | cytosol | 1.1.1.22 | UGDH | 9737970, 9850599
MAR04837 | H2O + trehalose => 2 glucose | extracellular | 3.2.1.28 | TREH or PGGHG | 5125320, 8222277, 8773341, 9427547 Closed in the default model.
MAR09727 | UDP-glucose => H+ + UDP + glycogen | cytosol | 2.4.1.11 | GYS1 or GYS2 or PPP1R3C or PPP1R3B | -
MAR08568 | H2O + maltodecaose => fructose + maltononaose | cytosol | 3.2.1.1 | LYZL1 or AMY1B or AMY1C or AMY1A or AMY2B or AMY2A | - Closed in the default model.
MAR08570 | 2 H2O + maltononaose => 2 fructose + maltoheptaose | cytosol | 3.2.1.1 | LYZL1 or AMY1B or AMY1C or AMY1A or AMY2B or AMY2A | - Closed in the default model.
MAR08572 | H2O + maltoheptaose => fructose + maltohexaose | cytosol | 3.2.1.1 | LYZL1 or AMY1B or AMY1C or AMY1A or AMY2B or AMY2A | - Closed in the default model.
MAR08574 | H2O + maltohexaose => fructose + maltopentaose | cytosol | 3.2.1.1 | LYZL1 or AMY1B or AMY1C or AMY1A or AMY2B or AMY2A | - Closed in the default model.
MAR08576 | H2O + maltopentaose => fructose + maltotetraose | cytosol | 3.2.1.1 | LYZL1 or AMY1B or AMY1C or AMY1A or AMY2B or AMY2A | - Closed in the default model.
MAR08578 | H2O + maltotetraose => fructose + maltotriose | cytosol | 3.2.1.1 | LYZL1 or AMY1B or AMY1C or AMY1A or AMY2B or AMY2A | -
MAR08591 | H2O + maltotriose => glucose + maltose | cytosol | 3.2.1.20 | GANC or MGAM | -
MAR08582 | H2O + maltose => 2 fructose | cytosol | 3.2.1.1 | LYZL1 or AMY1B or AMY1C or AMY1A or AMY2B or AMY2A | - Closed in the default model.
MAR08587 | H2O + maltose => 2 glucose | cytosol | 3.2.1.20 | GANC or MGAM | - Closed in the default model.
MAR08580 | H2O + maltotriose => fructose + maltose | cytosol | 3.2.1.1 | LYZL1 or AMY1B or AMY1C or AMY1A or AMY2B or AMY2A | - Closed in the default model.
MAR08569 | H2O + maltodecaose => glucose + maltononaose | extracellular | 3.2.1.1 | LYZL1 or AMY1B or AMY1C or AMY1A or AMY2B or AMY2A | - Closed in the default model.
MAR08571 | 2 H2O + maltononaose => 2 glucose + maltoheptaose | extracellular | 3.2.1.1 | LYZL1 or AMY1B or AMY1C or AMY1A or AMY2B or AMY2A | - Closed in the default model.
MAR08573 | H2O + maltoheptaose => glucose + maltohexaose | extracellular | 3.2.1.1 | LYZL1 or AMY1B or AMY1C or AMY1A or AMY2B or AMY2A | - Closed in the default model.
MAR08575 | H2O + maltohexaose => glucose + maltopentaose | extracellular | 3.2.1.1 | LYZL1 or AMY1B or AMY1C or AMY1A or AMY2B or AMY2A | - Closed in the default model.
MAR08577 | H2O + maltopentaose => glucose + maltotetraose | extracellular | 3.2.1.1 | LYZL1 or AMY1B or AMY1C or AMY1A or AMY2B or AMY2A | - Closed in the default model.
MAR08579 | H2O + maltotetraose => glucose + maltotriose | extracellular | 3.2.1.1 | LYZL1 or AMY1B or AMY1C or AMY1A or AMY2B or AMY2A | - Closed in the default model.
MAR08581 | H2O + maltotriose => glucose + maltose | extracellular | 3.2.1.1 | LYZL1 or AMY1B or AMY1C or AMY1A or AMY2B or AMY2A | - Closed in the default model.
MAR03989 | H2O + maltose => 2 glucose | extracellular | 3.2.1.20 | CAPN3 or GAA or GANC or MGAM | 1885588, 2141837, 3128290, 6362728, 7358666
MAR08592 | H2O + maltotriose => glucose + maltose | lysosome | 3.2.1.20 | GAA | -
MAR08589 | H2O + maltose => 2 glucose | lysosome | 3.2.1.20 | GAA | -
MAR08583 | 8 H2O + starch structure 1 => 8 glucose + starch structure 2 | extracellular | 3.2.1.3 | MGAM | - Closed in the default model.
MAR08584 | H2O + starch structure 2 => glucose + maltose | extracellular | 3.2.1.10 | SI | - Closed in the default model.
MAR00072: Alpha-Amylase, Extracellular (Glygn2 -> Glygn4) | 8 H2O + glycogenin G4G7 => 8 glucose + Glycogen, Structure 4 (Glycogenin-1,6-{2[1,4-Glc], [1,4-Glc]}) | extracellular | 3.2.1.1 | (SLC7A9 and SLC3A1) or SLC3A2 or AMY1B or AMY1C or AMY1A or AMY2B or AMY2A | - Closed in the default model.
MAR01560: Oligo-1, 6-Glucosidase (Glygn4 -> Glygn5), Extracellular | H2O + Glycogen, Structure 4 (Glycogenin-1,6-{2[1,4-Glc], [1,4-Glc]}) => glucose + Glycogen, Structure 5 (Glycogenin-2[1,4-Glc]) | extracellular | 3.2.1.10 | SI | - Closed in the default model.
MAR01812: Alpha, Alpha-Trehalase | H2O + trehalose => 2 glucose | cytosol | 3.2.1.28 | TREH or PGGHG | - Closed in the default model.
MAR02021: UDPglucose Pyrophosphohydrolase | H2O + UDP-glucose => 2 H+ + UMP + glucose-1-phosphate | extracellular | 3.6.1.45 | ENPP3 or ENPP1 | 11579996, 11946484, 12429023, 12846830, 1315502, 2822037, 2848456, 3001038, 4403504, 7532398, 7860751, 8001561
MAR05395 | glycogenin + 8 UDP-glucose => glycogenin G8 + 8 H+ + 8 UDP | cytosol | 2.4.1.186 | GYG2 or GYG1 | 12133002, 4475632, 5810070
MAR05396 | glycogenin G8 + 3 UDP-glucose => glycogenin G11 + 3 H+ + 3 UDP | cytosol | 2.4.1.11 | GYG2 or GYS1 or GYS2 or GYG1 | 12133002, 4475632, 5810070
MAR05397 | glycogenin G11 => glycogenin G4G7 | cytosol | 2.4.1.18 | GBE1 | 12133002, 4475632, 5810070
MAR05398 | glycogenin G4G7 + 3 Pi => 3 glucose-1-phosphate + glycogenin G4G4 | cytosol | 2.4.1.1 | PYGM or PYGL or PYGB | 12133002, 4475632, 5810070
MAR08585 | 1,3-bisphospho-D-glycerate + glucose-1-phosphate => 3-phospho-D-glycerate + glucose-1,6-bisphosphate | cytosol | 2.7.1.106 | PGM2L1 | -
MAR05399 | glycogenin G4G4 => glycogenin G7G1 | cytosol | 2.4.1.25 | AGL | 12133002, 4475632, 5810070
MAR05400 | glycogenin G7G1 + H2O => glucose + glycogenin G7 | cytosol | 3.2.1.33 | AGL | 12133002, 4475632, 5810070
MAR05401 | glycogenin G7 + 7 Pi => 7 glucose-1-phosphate + glycogenin | cytosol | 2.4.1.1 | PYGM or PYGL or PYGB | 12133002, 4475632, 5810070
MAR01380: Glycogen Debranching Enzyme | glycogenin G4G4 + H2O => glucose + glycogenin G7 | cytosol | 3.2.1.33 | AGL | 1374391